# Metabolic pathways - Kingella kingae (part 4 of 5)
KEGG pathway kki01100
Organism: Kingella kingae (Prokaryotes > Bacteria > Betaproteobacteria > Kingella)
The steps and any description are KEGG's general ones. This genome's genes are matched to them by orthology.
Only part of this genome's gene assignments is listed here.

[C10-C20 isoprenoid biosynthesis, bacteria (module M00364, partly present)]
Step 2: Geranyl diphosphate + Isopentenyl diphosphate <=> trans,trans-Farnesyl diphosphate. Geranyl diphosphate + Isopentenyl diphosphate <=> Diphosphate + trans,trans-Farnesyl diphosphate (R02003, EC 2.5.1.10). Catalysed by farnesyl diphosphate synthase: ispA.
Step 3: trans,trans-Farnesyl diphosphate + Isopentenyl diphosphate <=> Geranylgeranyl diphosphate. Reaction R02061.

[UDP-Glc biosynthesis, Glc => UDP-Glc (module M00549, partly present)]
Step 1: alpha-D-Glucose <=> alpha-D-Glucose 6-phosphate. ATP + alpha-D-Glucose <=> ADP + alpha-D-Glucose 6-phosphate (R01786, EC 2.7.1.2). Catalysed by glucokinase: glk (KKKWG1_0875).
Step 2: alpha-D-Glucose 6-phosphate <=> D-Glucose 1-phosphate. Reaction R00959.
Step 3: D-Glucose 1-phosphate <=> UDP-glucose. UTP + D-Glucose 1-phosphate <=> Diphosphate + UDP-glucose (R00289, EC 2.7.7.9). Catalysed by UTP--glucose-1-phosphate uridylyltransferase: galU (KKKWG1_0042).

[Guanine ribonucleotide degradation, GMP => Urate (module M00959, partly present)]
Step 1: GMP <=> Guanosine. GMP + H2O <=> Guanosine + Orthophosphate (R01227, EC 3.1.3.5). Catalysed by 5'/3'-nucleotidase: surE; 5'-nucleotidase / UDP-sugar diphosphatase: ushA.
Step 2: Guanosine <=> Guanine. Guanosine + Orthophosphate <=> Guanine + alpha-D-Ribose 1-phosphate (R02147, EC 2.4.2.1). Catalysed by purine-nucleoside phosphorylase: deoD; purine-nucleoside/S-methyl-5'-thioadenosine phosphorylase / adenosine deaminase: yfiH.
Step 3: Guanine <=> Xanthine. Reaction R01676.
Step 4: Xanthine <=> Urate. Reaction R02103 or R02107.

[GDP-DDmanHep biosynthesis, sedoheptulose-7P => GDP-DDmanHep (module M01028, partly present)]
Step 1: Sedoheptulose 7-phosphate <=> D-glycero-alpha-D-manno-Heptose 7-phosphate (R09769, EC 5.3.1.28). Catalysed by D-sedoheptulose 7-phosphate isomerase: yraO.
Step 2: D-glycero-alpha-D-manno-Heptose 7-phosphate <=> D-glycero-alpha-D-manno-Heptose 1,7-bisphosphate. Reaction R09770.
Step 3: D-glycero-alpha-D-manno-Heptose 1,7-bisphosphate <=> D-glycero-alpha-D-manno-Heptose 1-phosphate. D-glycero-alpha-D-manno-Heptose 1,7-bisphosphate + H2O <=> D-glycero-alpha-D-manno-Heptose 1-phosphate + Orthophosphate (R09771, EC 3.1.3.83). Catalysed by D-glycero-D-manno-heptose 1,7-bisphosphate phosphatase: gmhB.
Step 4: D-glycero-alpha-D-manno-Heptose 1-phosphate <=> GDP-D-glycero-alpha-D-manno-heptose. Reaction R09772.

[Further reactions]
- 3-Oxopropanoate <=> 3-Hydroxypropanoate. 3-Hydroxypropanoate + NADP+ <=> 3-Oxopropanoate + NADPH + H+ (R09289, EC 1.1.1.-). Catalysed by 3-hydroxy acid dehydrogenase / malonic semialdehyde reductase: ydfG (KKKWG1_0459).
- (S)-Methylmalonyl-CoA <=> (R)-Methylmalonyl-CoA. (R)-Methylmalonyl-CoA <=> (S)-Methylmalonyl-CoA (R02765, EC 5.1.99.1). Catalysed by methylmalonyl-CoA/ethylmalonyl-CoA epimerase: KKKWG1_0668.
- (2S)-Ethylmalonyl-CoA <=> (2R)-Ethylmalonyl-CoA (R09979, EC 5.1.99.1). Catalysed by methylmalonyl-CoA/ethylmalonyl-CoA epimerase: KKKWG1_0668.
- 2-Oxoglutarate <=> L-Glutamate. L-Glutamate + NADP+ + H2O <=> 2-Oxoglutarate + Ammonia + NADPH + H+ (R00248, EC 1.4.1.13, 1.4.1.4). Catalysed by glutamate dehydrogenase (NADP+): gdhA (KKKWG1_0617); glutamate synthase (NADPH) large chain: gltB (KKKWG1_1168); glutamate synthase (NADPH) small chain: gltD (KKKWG1_1169).
- 5'-Methylthioadenosine <=> 5-Methylthio-D-ribose. 5'-Methylthioadenosine + H2O <=> Adenine + 5-Methylthio-D-ribose (R01401, EC 3.2.2.9). Catalysed by adenosylhomocysteine nucleosidase: mtnN.
- 5'-Methylthioadenosine <=> S-Methyl-5-thio-D-ribose 1-phosphate. 5'-Methylthioadenosine + Orthophosphate <=> Adenine + S-Methyl-5-thio-D-ribose 1-phosphate (R01402, EC 2.4.2.28). Catalysed by purine-nucleoside/S-methyl-5'-thioadenosine phosphorylase / adenosine deaminase: yfiH.
- 4-Methylthio-2-oxobutanoic acid <=> L-Methionine. 4-Methylthio-2-oxobutanoic acid + L-Glutamate <=> L-Methionine + 2-Oxoglutarate (R07396, EC 2.6.1.57). Catalysed by aromatic-amino-acid transaminase: tyrB.
- Uroporphyrinogen III <=> Precorrin 2. 2 S-Adenosyl-L-methionine + Uroporphyrinogen III <=> 2 S-Adenosyl-L-homocysteine + Precorrin 2 (R03194, EC 2.1.1.107). Catalysed by uroporphyrin-III C-methyltransferase: KKKWG1_0989.
- Geranylgeranyl diphosphate <=> Prephytoene diphosphate. 2 Geranylgeranyl diphosphate <=> Diphosphate + Prephytoene diphosphate (R02065, EC 2.5.1.32). Catalysed by 15-cis-phytoene synthase: KKKWG1_1299.
- Prephytoene diphosphate <=> 15-cis-Phytoene. Prephytoene diphosphate <=> Diphosphate + 15-cis-Phytoene (R04218, EC 2.5.1.32). Catalysed by 15-cis-phytoene synthase: KKKWG1_1299.
- trans-Anhydromevalonate 5-phosphate <=> Isopentenyl phosphate. trans-Anhydromevalonate 5-phosphate <=> Isopentenyl phosphate + CO2 (R12895, EC 4.1.1.126). Catalysed by flavin prenyltransferase: ubiX.
- 5-(5-Phospho-D-ribosylaminoformimino)-1-(5-phosphoribosyl)-imidazole-4-carboxamide <=> N-(5'-Phospho-D-1'-ribulosylformimino)-5-amino-1-(5''-phospho-D-ribosyl)-4-imidazolecarboxamide (R04640, EC 5.3.1.16). Catalysed by phosphoribosylformimino-5-aminoimidazole carboxamide ribotide isomerase: hisA (KKKWG1_1184).
- N-(5'-Phospho-D-1'-ribulosylformimino)-5-amino-1-(5''-phospho-D-ribosyl)-4-imidazolecarboxamide <=> D-erythro-1-(Imidazol-4-yl)glycerol 3-phosphate. N-(5'-Phospho-D-1'-ribulosylformimino)-5-amino-1-(5''-phospho-D-ribosyl)-4-imidazolecarboxamide + L-Glutamine <=> D-erythro-1-(Imidazol-4-yl)glycerol 3-phosphate + 1-(5'-Phosphoribosyl)-5-amino-4-imidazolecarboxamide + L-Glutamate (R04558, EC 4.3.2.10). Catalysed by imidazole glycerol-phosphate synthase subunit HisH: hisH (KKKWG1_1183).
- 3-(Imidazol-4-yl)-2-oxopropyl phosphate <=> L-Histidinol phosphate. L-Histidinol phosphate + 2-Oxoglutarate <=> 3-(Imidazol-4-yl)-2-oxopropyl phosphate + L-Glutamate (R03243, EC 2.6.1.9). Catalysed by histidinol-phosphate aminotransferase: hisC.
- 2-Phosphoglycolate <=> Glycolate. 2-Phosphoglycolate + H2O <=> Glycolate + Orthophosphate (R01334, EC 3.1.3.18). Catalysed by phosphoglycolate phosphatase: gph (KKKWG1_1298).
- Glycine <=> Ammonia. Glycine + Tetrahydrofolate + NAD+ <=> 5,10-Methylenetetrahydrofolate + Ammonia + CO2 + NADH + H+ (R01221, EC 1.4.1.27). Catalysed by dihydrolipoyl dehydrogenase: KKKWG1_0003, odhL, lpd, KKKWG1_2242; glycine cleavage system H protein: gcvH (KKKWG1_1583).
- Demethylmenaquinol <=> Menaquinol. Demethylmenaquinol + S-Adenosyl-L-methionine <=> Menaquinol + S-Adenosyl-L-homocysteine (R09736, EC 2.1.1.163). Catalysed by demethylmenaquinone methyltransferase / 2-methoxy-6-polyprenyl-1,4-benzoquinol methylase: ubiE.
- 3,4-Dihydroxy-L-phenylalanine <=> 4,5-seco-Dopa. 3,4-Dihydroxy-L-phenylalanine + Oxygen <=> 4,5-seco-Dopa (R08836, EC 1.13.11.-). Catalysed by 4,5-DOPA dioxygenase extradiol: ygiD (KKKWG1_1950).
- Coproporphyrin III <=> Fe-coproporphyrin III. Fe-coproporphyrin III + 2 H+ <=> Coproporphyrin III + Fe2+ (R11329, EC 4.99.1.9). Catalysed by protoporphyrin/coproporphyrin ferrochelatase: hemH.
- Nicotinate D-ribonucleotide <=> Deamino-NAD+. ATP + Nicotinate D-ribonucleotide <=> Diphosphate + Deamino-NAD+ (R03005, EC 2.7.7.18). Catalysed by nicotinate-nucleotide adenylyltransferase: nadD (KKKWG1_0707).
- Deamino-NAD+ <=> NAD+. ATP + Deamino-NAD+ + Ammonia <=> AMP + Diphosphate + NAD+ (R00189, EC 6.3.1.5). Catalysed by NAD+ synthase: nadE (KKKWG1_0462).
- (Z)-But-2-ene-1,2,3-tricarboxylate <=> (2S,3R)-3-Hydroxybutane-1,2,3-tricarboxylate. (2S,3R)-3-Hydroxybutane-1,2,3-tricarboxylate <=> (Z)-But-2-ene-1,2,3-tricarboxylate + H2O (R04425, EC 4.2.1.99). Catalysed by aconitate hydratase 2 / 2-methylisocitrate dehydratase: acnB.
- L-Leucine <=> 4-Methyl-2-oxopentanoate. L-Leucine + 2-Oxoglutarate <=> 4-Methyl-2-oxopentanoate + L-Glutamate (R01090, EC 2.6.1.42). Catalysed by branched-chain amino acid aminotransferase: ilvE.
- D-Mannose 6-phosphate <=> D-Mannose 1-phosphate (R01818, EC 5.4.2.8). Catalysed by phosphomannomutase: KKKWG1_0717.
- Oxaloacetate <=> L-Aspartate. L-Aspartate + 2-Oxoglutarate <=> Oxaloacetate + L-Glutamate (R00355, EC 2.6.1.1). Catalysed by aspartate aminotransferase: aspC.
- Anthraniloyl-CoA <=> 2-Methylquinolin-4-ol. Anthraniloyl-CoA + 2 Malonyl-CoA <=> 2-Methylquinolin-4-ol + 3 CO2 + 3 CoA (R12049, EC 2.3.1.-). Catalysed by acyl carrier protein: acpP (KKKWG1_0457), acp (KKKWG1_1405), acpP (KKKWG1_1406).
- Indoleglycerol phosphate <=> Indole. Indoleglycerol phosphate <=> Indole + D-Glyceraldehyde 3-phosphate (R02340, EC 4.2.1.20). Catalysed by tryptophan synthase alpha chain: trpA; tryptophan synthase beta chain: trpB.
- 5,10-Methylenetetrahydrofolate <=> 5-Methyltetrahydrofolate. 5-Methyltetrahydrofolate + NAD+ <=> 5,10-Methylenetetrahydrofolate + NADH + H+ (R07168, EC 1.5.1.54). Catalysed by methylenetetrahydrofolate reductase (NADH): metF (KKKWG1_0756).
- Thiamin monophosphate <=> Thiamine. Thiamin monophosphate + H2O <=> Thiamine + Orthophosphate (R02135, EC 3.1.3.100). Catalysed by ribosome biogenesis GTPase / thiamine phosphate phosphatase: rsgA (KKKWG1_2076).
- Thiamine <=> Thiamin diphosphate. ATP + Thiamine <=> AMP + Thiamin diphosphate (R00619, EC 2.7.6.2). Catalysed by thiamine pyrophosphokinase: KKKWG1_2131.
- Dethiobiotin <=> Biotin. Dethiobiotin + Sulfur donor + 2 S-Adenosyl-L-methionine + 2 e- + 2 H+ <=> Biotin + 2 L-Methionine + 2 5'-Deoxyadenosine (R01078, EC 2.8.1.6). Catalysed by biotin synthase: bioB (KKKWG1_0145).
- L-Threonine <=> 2-Oxobutanoate. L-Threonine <=> 2-Oxobutanoate + Ammonia (R00996, EC 4.3.1.19). Catalysed by threonine dehydratase: ilvA (KKKWG1_1199).
- 7,8-Dihydroneopterin 3'-triphosphate <=> 6-Pyruvoyltetrahydropterin. 7,8-Dihydroneopterin 3'-triphosphate <=> 6-Pyruvoyltetrahydropterin + Triphosphate (R04286, EC 4.2.3.12). Catalysed by 6-pyruvoyltetrahydropterin/6-carboxytetrahydropterin synthase: queD.
- Ammonia <=> L-Glutamine. ATP + L-Glutamate + Ammonia <=> ADP + Orthophosphate + L-Glutamine (R00253, EC 6.3.1.2). Catalysed by glutamine synthetase: glnA (KKKWG1_1170).
- (2R)-3-Sulfolactate <=> 3-Sulfopyruvate. (2R)-3-Sulfolactate + NAD+ <=> 3-Sulfopyruvate + NADH + H+ (R07136, EC 1.1.1.37). Catalysed by malate dehydrogenase: mdh.
- Reduced FMN <=> FMN. Reduced FMN + NAD+ <=> FMN + NADH + H+ (R05705, EC 1.5.1.36). Catalysed by flavin reductase (NADH): hpaC (KKKWG1_0413).
- 1-Dephospho-KDO2-lipid A <=> 1-PEtN-KDO2-lipid A. Phosphatidylethanolamine + 1-Dephospho-KDO2-lipid A <=> Diacylglycerol + 1-PEtN-KDO2-lipid A (R12202, EC 2.7.8.43). Catalysed by lipid A ethanolaminephosphotransferase: eptA (KKKWG1_0091).
- L-Serine <=> Pyruvate. L-Serine <=> Pyruvate + Ammonia (R00220, EC 4.3.1.19). Catalysed by threonine dehydratase: ilvA.
- CDP-4-dehydro-6-deoxy-D-glucose <=> CDP-4-dehydro-3,6-dideoxy-D-glucose. CDP-4-dehydro-3,6-dideoxy-D-glucose + NAD+ + H2O <=> CDP-4-dehydro-6-deoxy-D-glucose + NADH + H+ (R03391, EC 1.17.1.1). Catalysed by CDP-4-dehydro-6-deoxyglucose reductase, E3: KKKWG1_1791.
- CDP-4-dehydro-6-deoxy-D-glucose <=> CDP-4-dehydro-3,6-dideoxy-D-glucose. CDP-4-dehydro-3,6-dideoxy-D-glucose + NADP+ + H2O <=> CDP-4-dehydro-6-deoxy-D-glucose + NADPH + H+ (R03392, EC 1.17.1.1). Catalysed by CDP-4-dehydro-6-deoxyglucose reductase, E3: KKKWG1_1791.
- Glycolipid 4 <=> Glycolipid 5. UDP-alpha-D-galactofuranose + Glycolipid 4 <=> UDP + Glycolipid 5 (R12080, EC 2.4.1.288). Catalysed by galactofuranosylgalactofuranosylrhamnosyl-N-acetylglucosaminyl-diphospho-decaprenol beta-1,5/1,6-galactofuranosyltransferase: KKKWG1_1487.
- 1D-myo-Inositol 3-phosphate <=> myo-Inositol. 1D-myo-Inositol 3-phosphate + H2O <=> myo-Inositol + Orthophosphate (R01187, EC 3.1.3.25). Catalysed by myo-inositol-1(or 4)-monophosphatase: suhB (KKKWG1_0142), KKKWG1_1193.
- (S)-Malate <=> Pyruvate + CO2. (S)-Malate + NADP+ <=> Pyruvate + CO2 + NADPH + H+ (R00216, EC 1.1.1.40). Catalysed by malate dehydrogenase (oxaloacetate-decarboxylating)(NADP+): maeB (KKKWG1_1351).
- Dihydrolipoylprotein <=> Lipoylprotein. Dihydrolipoylprotein + NAD+ <=> Lipoylprotein + NADH + H+ (R03815, EC 1.8.1.4). Catalysed by dihydrolipoyl dehydrogenase: KKKWG1_0003, odhL, lpd, KKKWG1_2242.
- D-Galactose <=> alpha-D-Galactose (R10619, EC 5.1.3.3). Catalysed by aldose 1-epimerase: KKKWG1_0819.
- 1-Acyl-sn-glycerol 3-phosphate <=> Phosphatidate. Phosphatidate + CoA <=> 1-Acyl-sn-glycerol 3-phosphate + Acyl-CoA (R02241, EC 2.3.1.51). Catalysed by 1-acyl-sn-glycerol-3-phosphate acyltransferase: plsC (KKKWG1_1189), KKKWG1_1921.
- (S)-1-Pyrroline-5-carboxylate <=> L-Proline. L-Proline + NAD+ <=> (S)-1-Pyrroline-5-carboxylate + NADH + H+ (R01248, EC 1.5.1.2). Catalysed by pyrroline-5-carboxylate reductase: proC.
- Prephenate <=> L-Arogenate. Oxaloacetate + L-Arogenate <=> L-Aspartate + Prephenate (R01731, EC 2.6.1.57). Catalysed by aromatic-amino-acid transaminase: tyrB.
- L-Arogenate <=> L-Phenylalanine. L-Arogenate <=> L-Phenylalanine + H2O + CO2 (R00691, EC 4.2.1.51). Catalysed by chorismate mutase / prephenate dehydratase: pheA.
- Hexadecanoic acid <=> Palmitoyl-CoA. ATP + Hexadecanoic acid + CoA <=> AMP + Palmitoyl-CoA + Diphosphate (R01280, EC 6.2.1.3). Catalysed by long-chain-fatty-acid---CoA ligase: fadD (KKKWG1_1252).
- Ubiquinone + NADH + H+ => Ubiquinol + NAD+. Ubiquinone + NADH + H+ + 4 H+ <=> Ubiquinol + NAD+ + 4 H+ (R11945, EC 7.1.1.2). Catalysed by NADH-quinone oxidoreductase subunit A: nuoA (KKKWG1_0362); NADH-quinone oxidoreductase subunit B: nuoB (KKKWG1_0363); NADH-quinone oxidoreductase subunit C: nuoC (KKKWG1_0364); NADH-quinone oxidoreductase subunit D: nuoD (KKKWG1_0365); NADH-quinone oxidoreductase subunit E: nuoE (KKKWG1_0366); NADH-quinone oxidoreductase subunit F: nuoF (KKKWG1_0367); NADH-quinone oxidoreductase subunit G: KKKWG1_0368; NADH-quinone oxidoreductase subunit H: nuoH (KKKWG1_0369); NADH-quinone oxidoreductase subunit I: nuoI (KKKWG1_0371); NADH-quinone oxidoreductase subunit J: nuoJ (KKKWG1_0372); NADH-quinone oxidoreductase subunit K: nuoK (KKKWG1_0373); NADH-quinone oxidoreductase subunit L: nuoL (KKKWG1_0376); NADH-quinone oxidoreductase subunit M: nuoM (KKKWG1_0377); NADH-quinone oxidoreductase subunit N: nuoN (KKKWG1_0378).
- D-Ribose 5-phosphate <=> 5-Phospho-alpha-D-ribose 1-diphosphate. ATP + D-Ribose 5-phosphate <=> AMP + 5-Phospho-alpha-D-ribose 1-diphosphate (R01049, EC 2.7.6.1). Catalysed by ribose-phosphate pyrophosphokinase: prs (KKKWG1_1834).
- 2-Oxoadipate <=> Glutaryl-CoA. 2-Oxoadipate + CoA + NAD+ <=> Glutaryl-CoA + CO2 + NADH + H+ (R01933, EC 1.2.1.-). Catalysed by dihydrolipoyl dehydrogenase: KKKWG1_0003, odhL, lpd, KKKWG1_2242; 2-oxoglutarate dehydrogenase E2 component (dihydrolipoamide succinyltransferase): sucB.
- Malonyl-[acyl-carrier protein] + Hexadecanoyl-[acp] <=> 3-Oxostearoyl-[acp]. Hexadecanoyl-[acp] + Malonyl-[acyl-carrier protein] <=> 3-Oxostearoyl-[acp] + Acyl-carrier protein + CO2 (R07762, EC 2.3.1.179, 2.3.1.41). Catalysed by 3-oxoacyl-[acyl-carrier-protein] synthase I: fabF; 3-oxoacyl-[acyl-carrier-protein] synthase II: fabF.
- 3-Oxostearoyl-[acp] <=> (3R)-3-Hydroxyoctadecanoyl-[acyl-carrier protein]. 3-Oxostearoyl-[acp] + NADPH + H+ <=> (3R)-3-Hydroxyoctadecanoyl-[acyl-carrier protein] + NADP+ (R07763, EC 1.1.1.100). Catalysed by 3-oxoacyl-[acyl-carrier protein] reductase: fabG.
- (3R)-3-Hydroxyoctadecanoyl-[acyl-carrier protein] <=> (2E)-Octadecenoyl-[acp]. (3R)-3-Hydroxyoctadecanoyl-[acyl-carrier protein] <=> (2E)-Octadecenoyl-[acp] + H2O (R07764, EC 2.3.1.-, 4.2.1.-). Catalysed by 3-hydroxyacyl-[acyl-carrier-protein] dehydratase: fabZ.
- (2E)-Octadecenoyl-[acp] <=> Octadecanoyl-[acyl-carrier protein]. (2E)-Octadecenoyl-[acp] + NADH + H+ <=> Octadecanoyl-[acyl-carrier protein] + NAD+ (R07765, EC 1.3.1.9). Catalysed by enoyl-[acyl-carrier protein] reductase I: fabI.
- CoA <=> Acyl-carrier protein. CoA + Apo-[acyl-carrier protein] <=> Adenosine 3',5'-bisphosphate + Acyl-carrier protein (R01625, EC 2.7.8.7). Catalysed by holo-[acyl-carrier protein] synthase: acpS (KKKWG1_1036).
- Propanoyl-CoA <=> Propanoyl phosphate. Propanoyl-CoA + Orthophosphate <=> Propanoyl phosphate + CoA (R00921, EC 2.3.1.8). Catalysed by phosphate acetyltransferase: pta.
- L-Glutamate <=> L-Glutamine. L-Glutamine + H2O <=> L-Glutamate + Ammonia (R00256, EC 6.3.5.5). Catalysed by carbamoyl-phosphate synthase large subunit: carB; carbamoyl-phosphate synthase small subunit: carA.
- L-Glutamate <=> D-Glutamate (R00260, EC 5.1.1.3). Catalysed by glutamate racemase: murI (KKKWG1_0705).
- 2-Oxoglutarate <=> L-Glutamate. 2 L-Glutamate + NADP+ <=> L-Glutamine + 2-Oxoglutarate + NADPH + H+ (R00114, EC 1.4.1.13). Catalysed by glutamate synthase (NADPH) large chain: gltB; glutamate synthase (NADPH) small chain: gltD.
- L-Glutamate <=> (S)-1-Pyrroline-5-carboxylate. (S)-1-Pyrroline-5-carboxylate + NAD+ + 2 H2O <=> L-Glutamate + NADH + H+ (R00707, EC 1.2.1.88). Catalysed by RHH-type transcriptional regulator, proline utilization regulon repressor / proline dehydrogenase / delta 1-pyrroline-5-carboxylate dehydrogenase: putA.
- (4R)-4-Hydroxy-2-oxoglutarate <=> L-erythro-4-Hydroxyglutamate. L-erythro-4-Hydroxyglutamate + 2-Oxoglutarate <=> (4R)-4-Hydroxy-2-oxoglutarate + L-Glutamate (R05052, EC 2.6.1.1). Catalysed by aspartate aminotransferase: aspC.
- L-erythro-4-Hydroxyglutamate <=> L-1-Pyrroline-3-hydroxy-5-carboxylate. L-1-Pyrroline-3-hydroxy-5-carboxylate + NAD+ + 2 H2O <=> L-erythro-4-Hydroxyglutamate + NADH + H+ (R04444, EC 1.2.1.88). Catalysed by RHH-type transcriptional regulator, proline utilization regulon repressor / proline dehydrogenase / delta 1-pyrroline-5-carboxylate dehydrogenase: putA.
- L-erythro-4-Hydroxyglutamate <=> L-1-Pyrroline-3-hydroxy-5-carboxylate. L-1-Pyrroline-3-hydroxy-5-carboxylate + NADP+ + 2 H2O <=> L-erythro-4-Hydroxyglutamate + NADPH + H+ (R04445, EC 1.2.1.88). Catalysed by RHH-type transcriptional regulator, proline utilization regulon repressor / proline dehydrogenase / delta 1-pyrroline-5-carboxylate dehydrogenase: putA.
- L-erythro-4-Hydroxyglutamate <=> L-4-Hydroxyglutamate semialdehyde. L-erythro-4-Hydroxyglutamate + NADH + H+ <=> L-4-Hydroxyglutamate semialdehyde + NAD+ + H2O (R05051, EC 1.2.1.88). Catalysed by RHH-type transcriptional regulator, proline utilization regulon repressor / proline dehydrogenase / delta 1-pyrroline-5-carboxylate dehydrogenase: putA.
- Glycine <=> L-Threonine. L-Threonine <=> Glycine + Acetaldehyde (R00751, EC 4.1.2.48). Catalysed by threonine aldolase: ltaE (KKKWG1_0281).
- Pyruvate <=> (S)-Lactate. (S)-Lactate + 2 Ferricytochrome c <=> Pyruvate + 2 Ferrocytochrome c + 2 H+ (R00196, EC 1.1.2.3). Catalysed by L-lactate dehydrogenase (cytochrome): lldD (KKKWG1_2032).
- Pyruvate <=> Acetyl-CoA. Pyruvate + CoA + NAD+ <=> Acetyl-CoA + CO2 + NADH + H+ (R00209, EC 1.2.1.104). Catalysed by pyruvate dehydrogenase E1 component: aceE (KKKWG1_1564); dihydrolipoyl dehydrogenase: KKKWG1_0003, odhL, lpd, KKKWG1_2242; pyruvate dehydrogenase E2 component (dihydrolipoyllysine-residue acetyltransferase): aceF (KKKWG1_1565).
- Pyruvate <=> (S)-Lactate. (S)-Lactate + NAD+ <=> Pyruvate + NADH + H+ (R00703, EC 1.1.1.27). Catalysed by L-lactate dehydrogenase: ldhA (KKKWG1_0293).
- Pyruvate <=> (R)-Lactate. (R)-Lactate + NAD+ <=> Pyruvate + NADH + H+ (R00704, EC 1.1.1.28). Catalysed by D-lactate dehydrogenase (quinone): dld (KKKWG1_1556).
- Pyruvate <=> L-Cysteine. L-Cysteine + H2O <=> Hydrogen sulfide + Pyruvate + Ammonia (R00782, EC 4.4.1.13). Catalysed by cysteine-S-conjugate beta-lyase: metC.
- L-Cystine <=> Thiocysteine. L-Cystine + H2O <=> Pyruvate + Ammonia + Thiocysteine (R02408, EC 4.4.1.13). Catalysed by cysteine-S-conjugate beta-lyase: metC.
- L-Cysteate <=> 3-Sulfopyruvate. L-Cysteate + 2-Oxoglutarate <=> 3-Sulfopyruvate + L-Glutamate (R02433, EC 2.6.1.1). Catalysed by aspartate aminotransferase: aspC.
- D-Alanine <=> D-Alanyl-D-alanine. ATP + 2 D-Alanine <=> ADP + Orthophosphate + D-Alanyl-D-alanine (R01150, EC 6.3.2.4). Catalysed by D-alanine-D-alanine ligase: ddlB (KKKWG1_1782).
- 3-Sulfinylpyruvate <=> 3-Sulfino-L-alanine. 3-Sulfino-L-alanine + 2-Oxoglutarate <=> 3-Sulfinylpyruvate + L-Glutamate (R02619, EC 2.6.1.1). Catalysed by aspartate aminotransferase: aspC.
- L-Cysteine + [Enzyme]-cysteine <=> [Enzyme]-S-sulfanylcysteine. [Enzyme]-cysteine + L-Cysteine <=> [Enzyme]-S-sulfanylcysteine + L-Alanine (R07460, EC 2.8.1.7). Catalysed by cysteine desulfurase: iscS (KKKWG1_1927).
- Pyruvate <=> (R)-Lactate. (R)-Lactate + Quinone <=> Pyruvate + Hydroquinone (R11591, EC 1.1.5.12). Catalysed by D-lactate dehydrogenase (quinone): dld.
- Mercaptopyruvate <=> L-Cysteine. L-Cysteine + 2-Oxoglutarate <=> Mercaptopyruvate + Glutamate (R00896, EC 2.6.1.1). Catalysed by aspartate aminotransferase: aspC.
- Phosphoenolpyruvate <=> Pyruvate. Nucleoside triphosphate + Pyruvate <=> NDP + Phosphoenolpyruvate (R02320, EC 2.7.1.40). Catalysed by pyruvate kinase: pykA.
- Glyoxylate <=> Glycolate. Glycolate + NAD+ <=> Glyoxylate + NADH + H+ (R00717, EC 1.1.1.29). Catalysed by glycerate dehydrogenase: KKKWG1_0127.
- 2-Oxoglutarate <=> Succinyl-CoA. 2-Oxoglutarate + CoA + NAD+ <=> Succinyl-CoA + CO2 + NADH + H+ (R08549, EC 1.2.1.105). Catalysed by 2-oxoglutarate dehydrogenase E1 component: sucA; dihydrolipoyl dehydrogenase: KKKWG1_0003, odhL, lpd, KKKWG1_2242; 2-oxoglutarate dehydrogenase E2 component (dihydrolipoamide succinyltransferase): sucB.
- (9Z,12Z,15Z)-Octadecatrienoic acid <=> Phosphatidylcholine. Phosphatidylcholine + H2O <=> 1-Acyl-sn-glycero-3-phosphocholine + (9Z,12Z,15Z)-Octadecatrienoic acid (R07859, EC 3.1.1.4). Catalysed by phospholipase A1/A2: KKKWG1_1161.
- (9Z,12Z,15Z)-Octadecatrienoic acid <=> Phosphatidylcholine. Phosphatidylcholine + H2O <=> 2-Acyl-sn-glycero-3-phosphocholine + (9Z,12Z,15Z)-Octadecatrienoic acid (R07860, EC 3.1.1.32). Catalysed by phospholipase A1/A2: KKKWG1_1161.
- 4-Hydroxyphenylacetate <=> 3,4-Dihydroxyphenylacetate. 4-Hydroxyphenylacetate + Oxygen + NADH + H+ <=> 3,4-Dihydroxyphenylacetate + NAD+ + H2O (R02698, EC 1.14.14.9). Catalysed by flavin reductase (NADH): hpaC.
- GTP <=> Guanosine 3'-diphosphate 5'-triphosphate. ATP + GTP <=> AMP + Guanosine 3'-diphosphate 5'-triphosphate (R00429, EC 2.7.6.5). Catalysed by GTP pyrophosphokinase: relA (KKKWG1_2145); GTP diphosphokinase / guanosine-3',5'-bis(diphosphate) 3'-diphosphatase: spoT (KKKWG1_1177).
- Guanosine 3'-diphosphate 5'-triphosphate <=> Guanosine 3',5'-bis(diphosphate). Guanosine 3'-diphosphate 5'-triphosphate + H2O <=> Guanosine 3',5'-bis(diphosphate) + Orthophosphate (R03409, EC 3.6.1.11, 3.6.1.40). Catalysed by exopolyphosphatase / guanosine-5'-triphosphate,3'-diphosphate pyrophosphatase: ppx (KKKWG1_1033).
- Guanosine 3',5'-bis(diphosphate) <=> GDP. Guanosine 3',5'-bis(diphosphate) + H2O <=> GDP + Diphosphate (R00336, EC 3.1.7.2). Catalysed by GTP diphosphokinase / guanosine-3',5'-bis(diphosphate) 3'-diphosphatase: spoT.
- GDP <=> GTP. GTP + Pyruvate <=> GDP + Phosphoenolpyruvate (R00430, EC 2.7.1.40). Catalysed by pyruvate kinase: pykA.
- GTP <=> 3',5'-Cyclic GMP. GTP <=> 3',5'-Cyclic GMP + Diphosphate (R00434, EC 4.6.1.1). Catalysed by adenylate cyclase: KKKWG1_0185.
- Xanthosine 5'-phosphate <=> Xanthosine. Xanthosine 5'-phosphate + H2O <=> Xanthosine + Orthophosphate (R02719, EC 3.1.3.5). Catalysed by 5'/3'-nucleotidase: surE; 5'-nucleotidase / UDP-sugar diphosphatase: ushA.
- Xanthosine <=> Xanthine. Xanthosine + Orthophosphate <=> Xanthine + alpha-D-Ribose 1-phosphate (R02297, EC 2.4.2.1). Catalysed by purine-nucleoside phosphorylase: deoD.
- dGTP <=> dGMP. dGTP + H2O <=> dGMP + Diphosphate (R01855, EC 3.6.1.-). Catalysed by XTP/dITP diphosphohydrolase: KKKWG1_1135.
- dGTP <=> Deoxyguanosine. dGTP + H2O <=> Deoxyguanosine + Triphosphate (R01856, EC 3.1.5.1). Catalysed by dGTPase: dgt (KKKWG1_0154).
- Deoxyguanosine <=> dGMP. dGMP + H2O <=> Deoxyguanosine + Orthophosphate (R01968, EC 3.1.3.5). Catalysed by 5'/3'-nucleotidase: surE; 5'-nucleotidase / UDP-sugar diphosphatase: ushA.
- Deoxyguanosine <=> Guanine. Deoxyguanosine + Orthophosphate <=> Guanine + 2-Deoxy-D-ribose 1-phosphate (R01969, EC 2.4.2.1). Catalysed by purine-nucleoside phosphorylase: deoD.
- Dihydrofolate <=> Folate. Dihydrofolate + NAD+ <=> Folate + NADH + H+ (R02235, EC 1.5.1.3). Catalysed by dihydrofolate reductase: folA.
- Folate <=> Tetrahydrofolate. Tetrahydrofolate + 2 NAD+ <=> Folate + 2 NADH + 2 H+ (R00937, EC 1.5.1.3). Catalysed by dihydrofolate reductase: folA.
- Folinic acid <=> 5,10-Methenyltetrahydrofolate. ATP + Folinic acid + H+ <=> ADP + Orthophosphate + 5,10-Methenyltetrahydrofolate (R02301, EC 6.3.3.2). Catalysed by 5-formyltetrahydrofolate cyclo-ligase: fthC (KKKWG1_1354).
- Tetrahydrofolate <=> 10-Formyltetrahydrofolate. L-Methionyl-tRNA + 10-Formyltetrahydrofolate <=> Tetrahydrofolate + N-Formylmethionyl-tRNA (R03940, EC 2.1.2.9). Catalysed by methionyl-tRNA formyltransferase: fmt (KKKWG1_1069).
- Tetrahydrofolate <=> 5,10-Methenyltetrahydrofolate. 5'-Phosphoribosylglycinamide + 5,10-Methenyltetrahydrofolate + H2O <=> 5'-Phosphoribosyl-N-formylglycinamide + Tetrahydrofolate (R04326, EC 2.1.2.2). Catalysed by phosphoribosylglycinamide formyltransferase 1: purN.
- Folate <=> Tetrahydrofolate. Tetrahydrofolate + 2 NADP+ <=> Folate + 2 NADPH + 2 H+ (R00940, EC 1.5.1.3). Catalysed by dihydrofolate reductase: folA.
- Dihydrofolate <=> Folate. Dihydrofolate + NADP+ <=> Folate + NADPH + H+ (R02236, EC 1.5.1.3). Catalysed by dihydrofolate reductase: folA.
- P1,P4-Bis(5'-adenosyl)tetraphosphate <=> ADP. P1,P4-Bis(5'-adenosyl)tetraphosphate + H2O <=> 2 ADP (R00125, EC 3.6.1.41). Catalysed by bis(5'-nucleosyl)-tetraphosphatase (symmetrical): apaH (KKKWG1_0123).
- Adenosine <=> Adenine. Adenosine + Orthophosphate <=> Adenine + alpha-D-Ribose 1-phosphate (R01561, EC 2.4.2.1). Catalysed by purine-nucleoside phosphorylase: deoD; purine-nucleoside/S-methyl-5'-thioadenosine phosphorylase / adenosine deaminase: yfiH.
- AMP <=> Adenine. AMP + Diphosphate <=> Adenine + 5-Phospho-alpha-D-ribose 1-diphosphate (R00190, EC 2.4.2.7). Catalysed by adenine phosphoribosyltransferase: apt (KKKWG1_1854).
- ATP <=> 3',5'-Cyclic AMP. ATP <=> 3',5'-Cyclic AMP + Diphosphate (R00089, EC 4.6.1.1). Catalysed by adenylate cyclase: KKKWG1_0185.
- dATP <=> dADP. dATP + Pyruvate <=> dADP + Phosphoenolpyruvate (R01138, EC 2.7.1.40). Catalysed by pyruvate kinase: pykA.
- dADP <=> dAMP. ATP + dAMP <=> ADP + dADP (R01547, EC 2.7.4.3). Catalysed by adenylate kinase: adk.
- dAMP <=> Deoxyadenosine. dAMP + H2O <=> Deoxyadenosine + Orthophosphate (R02088, EC 3.1.3.5). Catalysed by 5'/3'-nucleotidase: surE; 5'-nucleotidase / UDP-sugar diphosphatase: ushA.
- Deoxyadenosine <=> Adenine. Deoxyadenosine + Orthophosphate <=> Adenine + 2-Deoxy-D-ribose 1-phosphate (R02557, EC 2.4.2.1). Catalysed by purine-nucleoside phosphorylase: deoD.
- L-Methionine <=> L-Methionine S-oxide. L-Methionine + Thioredoxin disulfide + H2O <=> L-Methionine S-oxide + Thioredoxin (R02025, EC 1.8.4.14). Catalysed by L-methionine (R)-S-oxide reductase: gafA (KKKWG1_0043).
- 1-(5'-Phosphoribosyl)-5-amino-4-imidazolecarboxamide <=> 5-Amino-4-imidazolecarboxyamide. 1-(5'-Phosphoribosyl)-5-amino-4-imidazolecarboxamide + Diphosphate <=> 5-Amino-4-imidazolecarboxyamide + 5-Phospho-alpha-D-ribose 1-diphosphate (R04378, EC 2.4.2.7). Catalysed by adenine phosphoribosyltransferase: apt.
- Hypoxanthine <=> Deoxyinosine. Deoxyinosine + Orthophosphate <=> Hypoxanthine + 2-Deoxy-D-ribose 1-phosphate (R02748, EC 2.4.2.1). Catalysed by purine-nucleoside phosphorylase: deoD.
- Dimethylallyl diphosphate <=> tRNA containing 6-isopentenyladenosine. Dimethylallyl diphosphate + tRNA adenine <=> Diphosphate + tRNA containing 6-isopentenyladenosine (R01122, EC 2.5.1.75). Catalysed by tRNA dimethylallyltransferase: miaA (KKKWG1_2172).
- 3-Methyl-2-oxobutanoic acid <=> L-Valine. L-Valine + Pyruvate <=> 3-Methyl-2-oxobutanoic acid + L-Alanine (R01215, EC 2.6.1.66). Catalysed by valine--pyruvate aminotransferase: avtA (KKKWG1_0610).
- D-Fructose 1-phosphate <=> Glycerone phosphate. D-Fructose 1-phosphate <=> Glycerone phosphate + D-Glyceraldehyde (R02568, EC 4.1.2.13). Catalysed by fructose-bisphosphate aldolase, class II: fda.
- D-Mannose <=> D-Mannose 6-phosphate. Protein N(pi)-phospho-L-histidine + D-Mannose <=> Protein histidine + D-Mannose 6-phosphate (R02630, EC 2.7.1.191). Catalysed by mannose PTS system EIIA component: KKKWG1_2086.
- alpha-D-Glucose <=> beta-D-Glucose (R01602, EC 5.1.3.3). Catalysed by aldose 1-epimerase: KKKWG1_0819.
- beta-D-Glucose <=> beta-D-Glucose 6-phosphate. ATP + beta-D-Glucose <=> ADP + beta-D-Glucose 6-phosphate (R01600, EC 2.7.1.2). Catalysed by glucokinase: glk.
- CMP <=> Cytidine. CMP + H2O <=> Cytidine + Orthophosphate (R00511, EC 3.1.3.5). Catalysed by 5'/3'-nucleotidase: surE; 5'-nucleotidase / UDP-sugar diphosphatase: ushA.
- Cytidine <=> Uridine. Cytidine + H2O <=> Uridine + Ammonia (R01878, EC 3.5.4.5). Catalysed by cytidine deaminase: cdd (KKKWG1_1392).
- CDP <=> CMP. ATP + CMP <=> ADP + CDP (R00512, EC 2.7.4.25). Catalysed by CMP/dCMP kinase: cmk (KKKWG1_1039).
- dCTP <=> dUTP. dCTP + H2O <=> dUTP + Ammonia (R02325, EC 3.5.4.13). Catalysed by dCTP deaminase: dcd (KKKWG1_1044).
- dUDP <=> dUMP. ATP + dUMP <=> ADP + dUDP (R02098, EC 2.7.4.9). Catalysed by dTMP kinase: tmk.
- L-Serine <=> 5,10-Methylenetetrahydromethanopterin. L-Serine + 5,6,7,8-Tetrahydromethanopterin <=> 5,10-Methylenetetrahydromethanopterin + Glycine + H2O (R09099, EC 2.1.2.1). Catalysed by glycine hydroxymethyltransferase: glyA.
- N-Acetyl-D-glucosamine <=> N-Acetyl-alpha-D-glucosamine 1-phosphate. N-Acetyl-D-glucosamine + ATP <=> N-Acetyl-alpha-D-glucosamine 1-phosphate + ADP (R08968, EC 2.7.1.162, 2.7.1.-). Catalysed by N-acetylmuramate 1-kinase: KKKWG1_0041.
- Chitobiose <=> N-Acetyl-D-glucosamine. Chitobiose + H2O <=> 2 N-Acetyl-D-glucosamine (R00022, EC 3.2.1.52). Catalysed by beta-N-acetylhexosaminidase: nagZ (KKKWG1_1999).
